Pathway: Tryptophan metabolism - Escherichia coli K-12 MG1655
KEGG pathway eco00380
Organism: Escherichia coli K-12 MG1655 (Prokaryotes > Bacteria > Enterobacteria > Escherichia)
Class: Metabolism > Amino acid metabolism

Reactions:
* L-Tryptophan => Indole. L-Tryptophan + H2O <=> Indole + Pyruvate + Ammonia (R00673, EC 4.1.99.1). Catalysed by tryptophanase: tnaA (b3708).
* 3-Hydroxyanthranilate => Cinnavalininate. 2 3-Hydroxyanthranilate + 4 Oxygen <=> Cinnavalininate + 2 Superoxide + 2 Hydrogen peroxide + 2 H+ (R02670, EC 1.11.1.21, 1.11.1.6). Catalysed by catalase: katE (b1732); catalase-peroxidase: katG (b3942).
* 2-Oxoadipate => Glutaryl-CoA. 2-Oxoadipate + CoA + NAD+ <=> Glutaryl-CoA + CO2 + NADH + H+ (R01933, EC 1.2.1.-). Catalysed by dihydrolipoyl dehydrogenase: lpd (b0116); 2-oxoglutarate dehydrogenase E2 component (dihydrolipoamide succinyltransferase): sucB (b0727).
* Crotonoyl-CoA => (S)-3-Hydroxybutanoyl-CoA. (S)-3-Hydroxybutanoyl-CoA <=> Crotonoyl-CoA + H2O (R03026, EC 4.2.1.17). Catalysed by enoyl-CoA hydratase: paaF (b1393); 3-hydroxyacyl-CoA dehydrogenase / enoyl-CoA hydratase / 3-hydroxybutyryl-CoA epimerase: fadJ (b2341); 3-hydroxyacyl-CoA dehydrogenase / enoyl-CoA hydratase / 3-hydroxybutyryl-CoA epimerase / enoyl-CoA isomerase: fadB (b3846).
* (S)-3-Hydroxybutanoyl-CoA => Acetoacetyl-CoA. (S)-3-Hydroxybutanoyl-CoA + NAD+ <=> Acetoacetyl-CoA + NADH + H+ (R01975, EC 1.1.1.35). Catalysed by 3-hydroxyacyl-CoA dehydrogenase / enoyl-CoA hydratase / 3-hydroxybutyryl-CoA epimerase: fadJ; 3-hydroxyacyl-CoA dehydrogenase / enoyl-CoA hydratase / 3-hydroxybutyryl-CoA epimerase / enoyl-CoA isomerase: fadB.
* Acetoacetyl-CoA => Acetyl-CoA. 2 Acetyl-CoA <=> CoA + Acetoacetyl-CoA (R00238, EC 2.3.1.9). Catalysed by acetyl-CoA C-acetyltransferase: atoB (b2224), yqeF (b2844).

Compounds on the reference map, across all species:
Acetyl-CoA; L-Tryptophan; Anthranilate; 2-Oxoadipate; L-Kynurenine; Indolepyruvate; Acetoacetyl-CoA; Tryptamine; Indole; Glutaryl-CoA; 3-Hydroxyanthranilate; Indole-3-acetaldehyde; 5-Hydroxy-L-tryptophan; Serotonin; Crotonoyl-CoA; Indole-3-acetate; Indole-3-ethanol; N-Acetylserotonin; 7,8-Dihydroxykynurenate; (S)-3-Hydroxybutanoyl-CoA; 7,8-Dihydro-7,8-dihydroxykynurenate; 4-(2-Aminophenyl)-2,4-dioxobutanoate; Melatonin; 4-Hydroxy-2-quinolinecarboxylic acid; 2-Aminophenol; 2-Aminophenoxazin-3-one; N-Acetylisatin; 2-Aminomuconate; N-Acetylindoxyl; Xanthurenic acid; (Indol-3-yl)acetamide; L-Formylkynurenine; 2,3-Dihydroxyindole; Indole-3-acetaldehyde oxime; 3-Indoleacetonitrile; 3-Hydroxy-L-kynurenine; (Indol-3-yl)glycolaldehyde; gamma-Oxalocrotonate; 2-Formylaminobenzaldehyde; Quinolinate; 2-Aminomuconate semialdehyde; 2-Amino-3-carboxymuconate semialdehyde; 5-Hydroxyindoleacetaldehyde; 5-Hydroxyindoleacetate; 3-Hydroxykynurenamine; 4,8-Dihydroxyquinoline; 5-Hydroxykynurenamine; 4,6-Dihydroxyquinoline; Cinnavalininate; 5-(3'-Carboxy-3'-oxopropenyl)-4,6-dihydroxypicolinate; Formyl-N-acetyl-5-methoxykynurenamine; 6-Hydroxymelatonin; 3-Methylindolepyruvate; 4-(2-Amino-3-hydroxyphenyl)-2,4-dioxobutanoate; 5-Hydroxyindolepyruvate; Formyl-5-hydroxykynurenamine; 5-Hydroxy-N-formylkynurenine; 5-Hydroxykynurenine; 4-(2-Amino-5-hydroxyphenyl)-2,4-dioxobutanoate; Formylanthranilate; 5-(2'-Formylethyl)-4,6-dihydroxypicolinate; 5-(2'-Carboxyethyl)-4,6-dihydroxypicolinate; 5-(3'-Carboxy-3'-oxopropyl)-4,6-dihydroxypicolinate; Indoxyl; 5-Methoxytryptamine; 5-Methoxyindoleacetate; 6-Hydroxykynurenate; 8-Methoxykynurenate; 3-Methoxyanthranilate; 5-Hydroxyindoleacetylglycine; 3-Methyldioxyindole; 2-Formaminobenzoylacetate; Glucobrassicin; N-Methylserotonin; N-Methyltryptamine; Skatole; Picolinic acid; Indolylmethylthiohydroximate; Indolylmethyl-desulfoglucosinolate; S-(Indolylmethylthiohydroximoyl)-L-cysteine; N-Hydroxyl-tryptamine; (R)-(Indol-3-yl)lactate; 2-Oxoindole-3-acetate; Didemethylasterriquinone D

Related pathways:
* Glycolysis / Gluconeogenesis; Benzoate degradation; Phenylalanine, tyrosine and tryptophan biosynthesis; Aminobenzoate degradation; Nicotinate and nicotinamide metabolism

References:
* Woodward AW and Bartel B. Auxin: regulation, action, and interaction. Ann Bot 95:707-35 (2005) doi:10.1093/aob/mci083
